Organism: Homo sapiens
Category: Metabolic

## Summary
A triglyceride (TG, triacylglycerol, TAG, or triacylglyceride) is an ester derived from glycerol and three fatty acids. Triglycerides are the main constituents of body fat in humans and other animals, as well as vegetable fat. They are also present in the blood to enable the bidirectional transference of adipose fat and blood glucose from the liver, and are a major component of human skin oils. (Wikipedia) De novo biosynthesis of triglycerides is also known as the phosphatidic acid pathway, and it is mainly associated with the liver and adipose tissue. All membrane-localized enzymes are coloured dark green in the image. First, dihydroxyacetone phosphate (or glycerone phosphate) from glycolysis is used by the cytosolic enzyme glycerol-3-phosphate dehydrogenase [NAD(+)] to synthesize sn-glycerol 3-phosphate. Second, the mitochondrial outer membrane enzyme glycerol-3-phosphate acyltransferase esterifies an acyl-group to the sn-1 position of sn-glycerol 3-phosphate to form 1-acyl-sn-glycerol 3-phosphate (lysophosphatidic acid or LPA). The next three steps are localized to the endoplasmic reticulum membrane. The enzyme 1-acyl-sn-glycerol-3-phosphate acyltransferase converts LPA into phosphatidic acid (1,2-diacyl-sn-glycerol 3-phosphate) by esterifying an acyl-group to the sn-2 position of the glycerol backbone. Next, magnesium-dependent phosphatidate phosphatase catalyzes the conversion of phosphatidic acid into diacylglycerol. Last, the enzyme diacylglycerol O-acyltransferase synthesizes triacylglycerol from diacylglycerol and a fatty acyl-CoA.

## Proteins
Glycerol-3-phosphate acyltransferase 1, mitochondrial (GPAM, Q9HCL2); Glycerol-3-phosphate dehydrogenase [NAD(+)], cytoplasmic (GPD1, P21695); 1-acyl-sn-glycerol-3-phosphate acyltransferase alpha (AGPAT1, Q99943); Diacylglycerol O-acyltransferase 1 (DGAT1, O75907); Phosphatidate phosphatase LPIN1 (LPIN1, Q14693)

## Metabolites
Coenzyme A; DG(22:1(13Z)/22:2(13Z,16Z)/0:0); Dihydroxyacetone phosphate; Docosadienoyl-CoA; Erucoyl-CoA; Glycerol 3-phosphate; Hydrogen Ion; LPA(22:1(13Z)/0:0); NAD; NADH; PA(22:1(13Z)/22:2(13Z,16Z)); Phosphate; TG(22:1(13Z)/22:2(13Z,16Z)/22:1(13Z)); Water

## Reactions and transport
1. NADH + Dihydroxyacetone phosphate + Hydrogen Ion => NAD + Glycerol 3-phosphate; enzyme: Glycerol-3-phosphate dehydrogenase [NAD(+)], cytoplasmic (GPD1)
2. Glycerol 3-phosphate + Erucoyl-CoA => Coenzyme A + LPA(22:1(13Z)/0:0); enzyme: Glycerol-3-phosphate acyltransferase 1, mitochondrial (GPAM)
3. LPA(22:1(13Z)/0:0) + Docosadienoyl-CoA => Coenzyme A + PA(22:1(13Z)/22:2(13Z,16Z)); enzyme: 1-acyl-sn-glycerol-3-phosphate acyltransferase alpha (AGPAT1)
4. Water + PA(22:1(13Z)/22:2(13Z,16Z)) => DG(22:1(13Z)/22:2(13Z,16Z)/0:0) + Phosphate; enzyme: Phosphatidate phosphatase LPIN1 (LPIN1)
5. DG(22:1(13Z)/22:2(13Z,16Z)/0:0) + Erucoyl-CoA => Coenzyme A + TG(22:1(13Z)/22:2(13Z,16Z)/22:1(13Z)); enzyme: Diacylglycerol O-acyltransferase 1 (DGAT1)

## Linked pathways
Glycolysis via Dihydroxyacetone phosphate

## References
PMID 18238778, PMID 21873652, PMID 16214399, PMID 8944226, PMID 24549054, PMID 7772607, PMID 14702039, PMID 17974005

Pathway: De Novo Triacylglycerol Biosynthesis TG(22:1(13Z)/22:2(13Z,16Z)/22:1(13Z)) (SMP0023651, PW024526)